EMBL GEMs Blautia obeum ATCC 29174: Fructose and mannose metabolism
Organism: Blautia obeum ATCC 29174
3 reactions and 2 genes.
The model file names no subsystems; reactions are grouped by the subsystem or pathway that their identifiers have in BiGG, VMH, KEGG or MetaCyc, so a group may be only a fragment of its pathway.

1. D Fructose 1 phosphate D glyceraldehyde 3 phosphate lyase (FBA2), EC 4.1.2.13
   D-Fructose 1-phosphate ⇌ Dihydroxyacetone phosphate + D-Glyceraldehyde  (cytosol)
   Genes: fba

2. L-rhamnose transport via proton symport (RMNt)
   H+ [extracellular space] + L-Rhamnose [extracellular space] → H+ [cytosol] + L-Rhamnose [cytosol]

3. D sorbitol dehydrogenase  D fructose producing (SBTD_D2), EC 1.1.1.15
   NAD+ + D-Sorbitol → D-Fructose + H+ + NADH  (cytosol)
   Genes: NQ503_RS15870

Genes: fba, NQ503_RS15870